Reactions with no subsystem in Levilactobacillus brevis
Subsystem of Lactobacillus brevis subsp gravesensis ATCC 27305 (princebaban11-AxcGod/Cognibiota_Insilico), a genome-scale metabolic model of Levilactobacillus brevis. It holds 16 reactions and 19 genes.

1. Formamidopyrimidine Nucleoside Triphosphate 7, 8-8, 9-Dihydrolase, EC 3.5.4.16
   H2O + Formamidopyrimidine nucleoside triphosphate => Formate + H+ + 2,5-Diaminopyrimidine nucleoside triphosphate  (cytosol)
   Genes: 525310.3.peg.2245

2. Amidase, EC 3.5.1.4
   Acrylamide + H2O => Acrylate + Ammonium  (cytosol)
   Genes: 525310.3.peg.474

3. Isocitrate:NADP+ Oxidoreductase (Decarboxylating) Ec:1.1.1.42
   Isocitrate + NADP+ <=> H+ + Oxalosuccinate + NADPH  (cytosol)
   Genes: 525310.3.peg.194

4. Oxalosuccinate:NADP+ Oxidoreductase (Decarboxylating) Ec:1.1.1.42
   H+ + Oxalosuccinate => 2-Oxoglutarate + CO2  (cytosol)
   Genes: 525310.3.peg.194

5. ATP:(R)-Glycerate 3-Phosphotransferase Ec:2.7.1.31
   ATP-energy + D-glycerate => 3-Phospho-D-glycerate + ADP + H+  (cytosol)
   Genes: 525310.3.peg.763

6. 4-carboxymuconolactone decarboxylase, EC 4.1.1.44
   2-Carboxy-2,5-dihydro-5-oxofuran-2-acetate + H+ => 5-Oxo-4,5-dihydrofuran-2-acetate + CO2  (cytosol)
   Genes: 525310.3.peg.1744

7. Apolipoprotein N acyl transferase
   Acetyl-CoA + H2O + 2,3,4,5-Tetrahydrodipicolinate <=> N-Acetyl-L-2-amino-6-oxopimelate + CoA  (cytosol)
   Genes: 525310.3.107.peg or 525310.3.1536.peg

8. Pyruvate oxidase
   H+ + O2 + phosphate + Pyruvate => Acetyl phosphate + CO2 + Hydrogen peroxide  (cytosol)
   Genes: 525310.3.peg.1071 or 525310.3.peg.1900 or 525310.3.peg.1966 or 525310.3.peg.1977

9. Stearoyl-glycerol-3-phosphate O-acyltransferase
   Glycerol 3-phosphate + Stearoyl-CoA (n-C18:0CoA) => 1-octadecanoyl-sn-glycerol 3-phosphate + CoA  (cytosol)
   Genes: 525310.3.peg.2316 and 525310.3.peg.2332

10. (2R,3S)-3-methylmalate:NAD+ oxidoreductase
   D-erythro-3-Methylmalate + NAD+ => 2-Oxobutanoate + CO2 + NADH  (cytosol)
   Genes: 525310.3.789.peg

11. Biomass525
   0.0078094 Acyl carrier protein + 0.092476 Peptidoglycan polymer (n subunits) + 0.50006 L-alanine + 0.0078094 S-Adenosyl-L-methionine + 0.28827 L-arginine + 0.23468 L-asparagine + 0.23468 L-aspartate + 40.1701 ATP-energy + 0.0078094 Calcium(2+) + 0.0078094 Chloride + 0.0078094 CoA + 0.0078094 Co2+ + 0.12988 CTP + 0.0078094 Cu2+ + 0.08898 L-cysteine + 0.011747 DATP + 0.011747 DCTP + 0.011747 DGTP + DNA replication + 0.011747 DTTP + 0.0078094 FAD + 0.0078094 Fe2+ + 0.0078094 Fe3+ + 0.25601 L-glutamine + 0.25601 L-glutamate + 0.5958 Glycine + 0.001806 Glycerol teichoic acid (n=45), linked, unsubstituted + 0.001806 Glycerol teichoic acid (n=45), linked,-D-ala substituted + 0.001806 Glycerol teichoic acid (n=45), linked, glucose substituted + 0.2091 GTP + 34.7965 H2O + 0.092623 L-histidine + 0.28255 L-isoleucine + 0.0078094 Potassium + 0.43866 L-leucine + 0.33355 L-lysine + 0.14934 L-methionine + 0.0078094 Magnesium (Mg2+) + 0.0078094 Mn2+ + 0.0078094 NAD+ + 0.0078094 NADP+ + 0.18056 L-phenylalanine + 0.21543 L-proline + Protein biosynthesis + 0.0078094 Pyridoxal 5-phosphate + 0.0078094 Riboflavin + RNA transcription + 0.2097 L-serine + 0.0078094 Sulfate + 0.001885 Minor teichoic acid (acetylgalactosamine glucose phosphate, n=30) + 0.24665 L-threonine + 0.055157 L-tryptophan + 0.13425 L-tyrosine + 0.092476 Undecaprenyl diphosphate + 0.14027 UTP + 0.4116 L-valine + 0.0078094 Zinc => 0.092476 Peptidoglycan polymer (n-1 subunits) + 40 ADP + 0.0078094 Apoprotein [Acyl Carrier Protein] + Produced biomass + 40 H+ + 39.9922 phosphate + 0.6024 Diphosphate  (cytosol)

12. R-6-Hydroxywarfarin Glucuronate beta-glucuronidase
   R-6-Hydroxywarfarin Glucuronate + H2O => R-6-Hydroxywarfarin + D-glucuronate + 2 H+  (cytosol)
   Genes: 525310.3.1692_56.peg or 525310.3.20_56.peg

13. R-7-Hydroxy Warfarin Glucuronate beta-glucuronidase
   R-7-Hydroxy Warfarin Glucuronate + H2O => R-7-Hydroxywarfarin + D-glucuronate + 2 H+  (cytosol)
   Genes: 525310.3.1692_56.peg or 525310.3.20_56.peg

14. R-8-Hydroxywarfarin Glucuronate beta-glucuronidase
   R-8-Hydroxywarfarin Glucuronate + H2O => R-8-Hydroxywarfarin + D-glucuronate + 2 H+  (cytosol)
   Genes: 525310.3.1692_56.peg or 525310.3.20_56.peg

15. O-Acetyl-L-homoserine acetate-lyase
   O-Acetyl-L-homoserine + Reduced thioredoxin + Thiosulfate(2-) <=> Acetate + H+ + L-homocysteine + Sulfite + Oxidized thioredoxin  (cytosol)
   Genes: 525310.3.peg.1286 or 525310.3.peg.1755

16. Peptide-methionine thioredoxin-disulfide S-oxidoreductase
   H2O + Peptide-L-methionine + Oxidized thioredoxin <=> Peptide-L-methionine (R)-S-oxide + Reduced thioredoxin  (cytosol)
   Genes: 525310.3.peg.2311